# Carbon metabolism - Fusobacterium watanabei
KEGG pathway fwt01200
Organism: Fusobacterium watanabei (Prokaryotes > Bacteria > Fusobacteriota > Fusobacterium)
The steps and any description are KEGG's general ones. This genome's genes are matched to them by orthology.
Only part of this genome's gene assignments is listed here.
Class: Pathway map

Carbon metabolism is the most basic aspect of life. This map presents an overall view of central carbon metabolism, where the number of carbons is shown for each compound denoted by a circle, excluding a cofactor (CoA, CoM, THF, or THMPT) that is replaced by an asterisk. The map contains carbon utilization pathways of glycolysis (map00010), pentose phosphate pathway (map00030), and citrate cycle (map00020), and six known carbon fixation pathways (map00710 and map00720) as well as some pathways of methane metabolism (map00680). The six carbon fixation pathways are: (1) reductive pentose phosphate cycle (Calvin cycle) in plants and cyanobacteria that perform oxygenic photosynthesis, (2) reductive citrate cycle in photosynthetic green sulfur bacteria and some chemolithoautotrophs, (3) 3-hydroxypropionate bi-cycle in photosynthetic green nonsulfur bacteria, two variants of 4-hydroxybutyrate pathways in Crenarchaeota called (4) hydroxypropionate-hydroxybutyrate cycle and (5) dicarboxylate-hydroxybutyrate cycle, and (6) reductive acetyl-CoA pathway in methanogenic bacteria.

Glycolysis (Embden-Meyerhof pathway), glucose => pyruvate (module M00001, complete in this genome)
(1) alpha-D-Glucose => alpha-D-Glucose 6-phosphate. ATP + alpha-D-Glucose <=> ADP + alpha-D-Glucose 6-phosphate (R01786, EC 2.7.1.2). Catalysed by glucokinase: nagC (CCUG74246_05455).
(2) alpha-D-Glucose 6-phosphate <=> D-Fructose 6-phosphate (R13199, EC 5.3.1.9). Catalysed by glucose-6-phosphate isomerase: pgi (CCUG74246_02125).
(3) D-Fructose 6-phosphate => D-Fructose 1,6-bisphosphate. ATP + D-Fructose 6-phosphate <=> ADP + D-Fructose 1,6-bisphosphate (R00756, EC 2.7.1.11). Catalysed by 6-phosphofructokinase 1: pfkA (CCUG74246_09225).
(4) D-Fructose 1,6-bisphosphate <=> Glycerone phosphate + D-Glyceraldehyde 3-phosphate (R01068, EC 4.1.2.13). Catalysed by fructose-bisphosphate aldolase, class I: fda (CCUG74246_05600).
(5) Glycerone phosphate <=> D-Glyceraldehyde 3-phosphate. D-Glyceraldehyde 3-phosphate <=> Glycerone phosphate (R01015, EC 5.3.1.1). Catalysed by triosephosphate isomerase (TIM): tpiA (CCUG74246_09375).
(6) D-Glyceraldehyde 3-phosphate <=> 3-Phospho-D-glyceroyl phosphate. Reaction R01061 or R01063.
(7) 3-Phospho-D-glyceroyl phosphate <=> 3-Phospho-D-glycerate. ATP + 3-Phospho-D-glycerate <=> ADP + 3-Phospho-D-glyceroyl phosphate (R01512, EC 2.7.2.3). Catalysed by phosphoglycerate kinase: pgk (CCUG74246_06225).
(8) 3-Phospho-D-glycerate <=> 2-Phospho-D-glycerate. Reaction R01518.
(9) 2-Phospho-D-glycerate <=> Phosphoenolpyruvate. 2-Phospho-D-glycerate <=> Phosphoenolpyruvate + H2O (R00658, EC 4.2.1.11). Catalysed by enolase 1/2/3: eno (CCUG74246_03075).
(10) Phosphoenolpyruvate => Pyruvate. ATP + Pyruvate <=> ADP + Phosphoenolpyruvate (R00200, EC 2.7.1.40). Catalysed by pyruvate kinase: pykF (CCUG74246_03070).

Phosphate acetyltransferase-acetate kinase pathway, acetyl-CoA => acetate (module M00579, complete in this genome)
(1) Acetyl-CoA <=> Acetyl phosphate. Acetyl-CoA + Orthophosphate <=> CoA + Acetyl phosphate (R00230, EC 2.3.1.8). Catalysed by phosphate acetyltransferase: pta (CCUG74246_05580).
(2) Acetyl phosphate <=> Acetate. ATP + Acetate <=> ADP + Acetyl phosphate (R00315, EC 2.7.2.1). Catalysed by acetate kinase: ackA (CCUG74246_05585).

Reductive pentose phosphate cycle (Calvin cycle) (module M00165, partly present)
(1) CO2 + D-Ribulose 1,5-bisphosphate => 3-Phospho-D-glycerate. Reaction R00024.
(2) 3-Phospho-D-glycerate <=> 3-Phospho-D-glyceroyl phosphate. Reaction R01512 (pgk), as in step 7 of module M00001.
(3) 3-Phospho-D-glyceroyl phosphate <=> D-Glyceraldehyde 3-phosphate. Reaction R01061 or R01063.
(4) D-Glyceraldehyde 3-phosphate <=> Glycerone phosphate. Reaction R01015 (tpiA), as in step 5 of module M00001.
(5) D-Glyceraldehyde 3-phosphate + Glycerone phosphate <=> D-Fructose 1,6-bisphosphate. Reaction R01068 (fda), as in step 4 of module M00001.
(6) D-Fructose 1,6-bisphosphate => D-Fructose 6-phosphate. D-Fructose 1,6-bisphosphate + H2O <=> D-Fructose 6-phosphate + Orthophosphate (R00762, EC 3.1.3.11). Catalysed by fructose-1,6-bisphosphatase II: glpX (CCUG74246_05855).
(7) D-Fructose 6-phosphate + D-Glyceraldehyde 3-phosphate <=> D-Erythrose 4-phosphate + D-Xylulose 5-phosphate (R01067, EC 2.2.1.1). Catalysed by transketolase: tktA2 (CCUG74246_05705), tktA1 (CCUG74246_05710).
(8) D-Erythrose 4-phosphate + Glycerone phosphate => Sedoheptulose 1,7-bisphosphate. Sedoheptulose 1,7-bisphosphate <=> Glycerone phosphate + D-Erythrose 4-phosphate (R01829, EC 4.1.2.13). Catalysed by fructose-bisphosphate aldolase, class I: fda.
(9) From the product of step 7: D-Erythrose 4-phosphate + D-Fructose 6-phosphate <=> Sedoheptulose 7-phosphate + D-Glyceraldehyde 3-phosphate. Reaction R08575.
(10) From the product of step 8: Sedoheptulose 1,7-bisphosphate => Sedoheptulose 7-phosphate. Reaction R01845.
(11) Sedoheptulose 7-phosphate + D-Glyceraldehyde 3-phosphate <=> D-Ribose 5-phosphate + D-Xylulose 5-phosphate (R01641, EC 2.2.1.1). Catalysed by transketolase: tktA2, tktA1.
(12) D-Ribose 5-phosphate <=> D-Ribulose 5-phosphate (R01056, EC 5.3.1.6). Catalysed by ribose 5-phosphate isomerase B: rpiB (CCUG74246_00945).
(13) From the product of step 11: D-Xylulose 5-phosphate <=> D-Ribulose 5-phosphate. Reaction R01529.
(14) D-Ribulose 5-phosphate => D-Ribulose 1,5-bisphosphate. Reaction R01523.

Further reactions
  Acetyl-CoA => Malonyl-CoA. ATP + Acetyl-CoA + HCO3- <=> ADP + Orthophosphate + Malonyl-CoA (R00742, EC 6.4.1.2). Catalysed by acetyl-CoA carboxylase carboxyl transferase subunit beta: accD (CCUG74246_09235).
  Crotonoyl-CoA <=> (S)-3-Hydroxybutanoyl-CoA. (S)-3-Hydroxybutanoyl-CoA <=> Crotonoyl-CoA + H2O (R03026, EC 4.2.1.150). Catalysed by short-chain-enoyl-CoA hydratase: caiD (CCUG74246_07935).
  Acetoacetyl-CoA <=> Acetyl-CoA. 2 Acetyl-CoA <=> CoA + Acetoacetyl-CoA (R00238, EC 2.3.1.9). Catalysed by acetyl-CoA C-acetyltransferase: paaJ (CCUG74246_08870).
  Pyruvate => Phosphoenolpyruvate. ATP + Pyruvate + Orthophosphate <=> AMP + Phosphoenolpyruvate + Diphosphate (R00206, EC 2.7.9.1). Catalysed by pyruvate, orthophosphate dikinase: ppdK (CCUG74246_06955).
  Formate + Tetrahydrofolate => 10-Formyltetrahydrofolate. Tetrahydrofolate + Formate + ATP <=> ADP + Orthophosphate + 10-Formyltetrahydrofolate (R00943, EC 6.3.4.3). Catalysed by formate--tetrahydrofolate ligase: fhs (CCUG74246_02230).
  10-Formyltetrahydrofolate => 5,10-Methenyltetrahydrofolate. 5,10-Methenyltetrahydrofolate + H2O <=> 10-Formyltetrahydrofolate + H+ (R01655, EC 3.5.4.9). Catalysed by methylenetetrahydrofolate dehydrogenase (NADP+) / methenyltetrahydrofolate cyclohydrolase: folD (CCUG74246_03790); methenyltetrahydrofolate cyclohydrolase: ftcD (CCUG74246_06700).
  5,10-Methenyltetrahydrofolate => 5,10-Methylenetetrahydrofolate. 5,10-Methylenetetrahydrofolate + NADP+ <=> 5,10-Methenyltetrahydrofolate + NADPH (R01220, EC 1.5.1.5). Catalysed by methylenetetrahydrofolate dehydrogenase (NADP+) / methenyltetrahydrofolate cyclohydrolase: folD.
  Propanoyl-CoA => Propenoyl-CoA. Electron-transferring flavoprotein + Propanoyl-CoA <=> Reduced electron-transferring flavoprotein + Propenoyl-CoA (R04432, EC 1.3.8.1). Catalysed by butyryl-CoA dehydrogenase: caiA (CCUG74246_03570).
  Oxaloacetate => Phosphoenolpyruvate. ATP + Oxaloacetate <=> ADP + Phosphoenolpyruvate + CO2 (R00341, EC 4.1.1.49). Catalysed by phosphoenolpyruvate carboxykinase (ATP): CCUG74246_08485.
  D-Ribose 5-phosphate <=> 5-Phospho-alpha-D-ribose 1-diphosphate. ATP + D-Ribose 5-phosphate <=> AMP + 5-Phospho-alpha-D-ribose 1-diphosphate (R01049, EC 2.7.6.1). Catalysed by ribose-phosphate pyrophosphokinase: prs (CCUG74246_01910).
  L-Glutamate => L-threo-3-Methylaspartate. L-threo-3-Methylaspartate <=> L-Glutamate (R00262, EC 5.4.99.1). Catalysed by methylaspartate mutase sigma subunit: glmS (CCUG74246_00850).
  Butanoyl-CoA => Crotonoyl-CoA. Butanoyl-CoA + FAD <=> FADH2 + Crotonoyl-CoA (R01175, EC 1.3.8.1). Catalysed by butyryl-CoA dehydrogenase: caiA.
  alpha-D-Glucose 6-phosphate <=> beta-D-Fructose 6-phosphate (R02740, EC 5.3.1.9). Catalysed by glucose-6-phosphate isomerase: pgi.
  L-Serine => Ammonia + Pyruvate. L-Serine <=> Pyruvate + Ammonia (R00220, EC 4.3.1.19). Catalysed by threonine dehydratase: ilvA (CCUG74246_00165).

Modules complete in this genome
  PRPP biosynthesis, ribose-5P => PRPP (M00005)
  Glycolysis (Embden-Meyerhof pathway), glucose => pyruvate (M00001)
  Phosphate acetyltransferase-acetate kinase pathway, acetyl-CoA => acetate (M00579)
